One subsystem of AGORA2 Streptococcus mutans NLML5, a genome-scale metabolic model of Streptococcus mutans NLML5, version 2.01: 7 reactions and 2 genes.

1. Ferrochelatase, Cytosol
   Fe2+ + Protoporphyrin → 2 H+ + Protoheme  (cytosol)
   Genes: SMU70_RS05855

2. glutamate-1-semialdehyde aminotransferase, EC 5.4.3.8
   L-Glutamate 1-semialdehyde ⇌ 5-Amino-4-oxopentanoate  (cytosol)

3. Porphobilinogen Synthase, EC 4.2.1.24
   2 5-Amino-4-oxopentanoate → 2 H2O + H+ + Porphobilinogen  (cytosol)

4. Hydroxymethylbilane Synthase, EC 2.5.1.61, 4.3.1.8
   H2O + 4 Porphobilinogen → Hydroxymethylbilane + 4 Ammonium  (cytosol)

5. Uroporphyrinogen-Iii Synthase, EC 4.2.1.75
   Hydroxymethylbilane → H2O + Uroporphyrinogen III  (cytosol)

6. Uroporphyrinogen Decarboxylase (Uroporphyrinogen Iii), EC 4.1.1.37
   4 H+ + Uroporphyrinogen III → 4 CO2 + Coproporphyrinogen III  (cytosol)

7. Coproporphyrinogen Oxidase (O2 Required), EC 1.3.3.3
   Coproporphyrinogen III + 2 H+ + O2 → 2 CO2 + 2 H2O + Protoporphyrinogen IX  (cytosol)
   Genes: SMU70_RS00645

Subsystem: Heme synthesis